EMBL GEMs Corynebacterium durum F0235: Lipopolysaccharide Biosynthesis / Recycling
Organism: Corynebacterium durum F0235
4 reactions.
The model file names no subsystems; reactions are grouped by the subsystem or pathway that their identifiers have in BiGG, VMH, KEGG or MetaCyc, so a group may be only a fragment of its pathway.

1. Galactosyltransferase LPS O antigen biosynthesis (OGLT)
   Undecaprenyl phosphate + UDPgalactose → UMP + Undecaprenyl-diphosphate-galactose  (cytosol)

2. Rhamnosyl transferase LPS O antigen biosynthesis (ORLT)
   DTDP-L-rhamnose + Undecaprenyl-diphosphate-galactose → DTDP + H+ + Undecaprenyl-diphosphate-galactose-rhamnose  (cytosol)

3. Mannosyl transferase LPS O antigen biosynthesis (OMLT)
   GDP-D-mannose + Undecaprenyl-diphosphate-galactose-rhamnose → GDP + H+ + Undecaprenyl-diphosphate-galactose-rhamnose-mannose  (cytosol)

4. Abequosyl transferase LPS O antigen biosynthesis (OALT)
   Undecaprenyl-diphosphate-galactose-rhamnose-mannose + CDP-abequose → CDP + H+ + Undecaprenyl diphosphate galactose-rhamnose-mannose-abequose  (cytosol)